Model Exported from COBRA Toolbox (hongzhonglu/yeast_GEM_multi_omics_analysis): Dipeptidases
Organism: Saccharomyces cerevisiae S288C
9 reactions.

1. dipeptidase (r_4362)
   H2O + Gly-Met => L-methionine + L-glycine  (cytoplasm)

2. dipeptidase (r_4386)
   H2O + Ala-Asp => L-aspartate + L-alanine  (cytoplasm)

3. L-alanyl-gamma-L-glutamate peptidase (r_4409)
   H2O + Ala-Glu => L-glutamate + L-alanine  (cytoplasm)

4. cytosol nonspecific dipeptidase (r_4414)
   H2O + Ala-Gln => L-glutamine + L-alanine  (cytoplasm)

5. Cytosol non-specific dipeptidase (r_4415)
   H2O + Ala-His => L-histidine + L-alanine  (cytoplasm)

6. Cytosol non-specific dipeptidase (r_4416)
   H2O + Ala-Thr => L-alanine + L-threonine  (cytoplasm)

7. Cytosol non-specific dipeptidase (r_4417)
   H2O + Gly-Asn => L-asparagine + L-glycine  (cytoplasm)

8. Cytosol non-specific dipeptidase (r_4418)
   H2O + Gly-Gln => L-glutamine + L-glycine  (cytoplasm)

9. cytosol nonspecific dipeptidase (r_4439)
   H2O + Gly-Glu => L-glutamate + L-glycine  (cytoplasm)